One subsystem of HOT1A3_Genbank_annotations_parsed_by_Pathway_Tools_nogap_model_SEED_model (wosnat/HOT1A3-model), a genome-scale metabolic model of an organism or community that the file does not name: 5 reactions and 7 genes.
The model file names no subsystems; reactions are grouped by the subsystem or pathway that their identifiers have in BiGG, VMH, KEGG or MetaCyc, so a group may be only a fragment of its pathway.

1. propanoyl CoA phosphate propanoyltransferase, EC 2.3.1.-, 2.3.1.222, 2.3.1.8
   Phosphate + Propionyl-CoA <=> CoA + Propionyl phosphate  (cytosol_0)
   Genes: ACZ81_RS07135

2. ATP propanoate phosphotransferase, EC 2.7.2.1, 2.7.2.15
   ATP + Propionate <=> ADP + Propionyl phosphate  (cytosol_0)
   Genes: ACZ81_RS07130

3. 2S 3R 3 hydroxybutane 1 2 3 tricarboxylate pyruvate lyase succinate forming, EC 4.1.3.30
   Methylisocitrate <=> Pyruvate + Succinate  (cytosol_0)
   Genes: ACZ81_RS15290

4. glycerone phosphate phosphate lyase methylglyoxal forming, EC 4.2.3.3
   Glycerone-phosphate => Phosphate + 2-Oxopropanal  (cytosol_0)
   Genes: ACZ81_RS02065

5. (2S,3R)-3-Hydroxybutane-1,2,3-tricarboxylate hydro-lyase, EC 4.2.1.99
   Methylisocitrate <=> H2O + cis-2-Methylaconitate  (cytosol_0)
   Genes: ACZ81_RS15300 or ACZ81_RS03455 or ACZ81_RS03425

Subsystem: Propanoate metabolism